Cardiolipin Biosynthesis CL(18:0/18:0/22:5(4Z,7Z,10Z,13Z,16Z)/22:5(7Z,10Z,13Z,16Z,19Z)) (SMP0078275, PW079291)

Organism: Bos taurus
Category: Metabolite Pathway / Metabolic
Propagated by homology from SMP0028077

Summary
Cardiolipin (CL) is an important component of the inner mitochondrial membrane where it constitutes about 20% of the total lipid composition. It is essential for the optimal function of numerous enzymes that are involved in mitochondrial energy metabolism. (Wikipedia) Cardiolipin biosynthesis occurs mainly in the mitochondria, but there also exists an alternative synthesis route for CDP-diacylglycerol that takes place in the endoplasmic reticulum. This second route may supplement this pathway. All membrane-localized enzymes are coloured dark green in the image. First, dihydroxyacetone phosphate (or glycerone phosphate) from glycolysis is used by the cytosolic enzyme glycerol-3-phosphate dehydrogenase [NAD(+)] to synthesize sn-glycerol 3-phosphate. Second, the mitochondrial outer membrane enzyme glycerol-3-phosphate acyltransferase esterifies an acyl-group to the sn-1 position of sn-glycerol 3-phosphate to form 1-acyl-sn-glycerol 3-phosphate (lysophosphatidic acid or LPA). Third, the enzyme 1-acyl-sn-glycerol-3-phosphate acyltransferase converts LPA into phosphatidic acid (PA or 1,2-diacyl-sn-glycerol 3-phosphate) by esterifying an acyl-group to the sn-2 position of the glycerol backbone. PA is then transferred to the inner mitochondrial membrane to continue cardiolipin synthesis. Fourth, magnesium-dependent phosphatidate cytidylyltransferase catalyzes the conversion of PA into CDP-diacylglycerol. Fifth, CDP-diacylglycerol--glycerol-3-phosphate 3-phosphatidyltransferase synthesizes phosphatidylglycerophosphate (PGP). Sixth, phosphatidylglycerophosphatase and protein-tyrosine phosphatase dephosphorylates PGP to form phosphatidylglycerol (PG). Last, cardiolipin synthase catalyzes the synthesis of cardiolipin by transferring a phosphatidyl group from a second CDP-diacylglycerol to PG. It requires a divalent metal cation cofactor.

Reactions
1. NADH + Dihydroxyacetone phosphate + Hydrogen Ion => NAD + Glycerol 3-phosphate; enzyme: Glycerol-3-phosphate dehydrogenase [NAD(+)], cytoplasmic (GPD1)
2. Stearoyl-CoA + Glycerol 3-phosphate => Coenzyme A + LPA(18:0/0:0); enzyme: Dihydroxyacetone phosphate acyltransferase (GNPAT)
3. Stearoyl-CoA + LPA(18:0/0:0) => Coenzyme A + PA(18:0/18:0); enzyme: 1-acyl-sn-glycerol-3-phosphate acyltransferase delta (AGPAT4)
4. Transport: PA(18:0/18:0) [Mitochondrial Outer Membrane] => PA(18:0/18:0) [Mitochondrial Inner Membrane]
5. Cytidine triphosphate + PA(18:0/18:0) => Pyrophosphate + CDP-DG(18:0/18:0); enzyme: Phosphatidate cytidylyltransferase 2 (CDS2); EC 2.7.7.41
6. CDP-DG(18:0/18:0) + Glycerol 3-phosphate => Cytidine monophosphate + PGP(18:0/18:0); enzyme: CDP-diacylglycerol--glycerol-3-phosphate 3-phosphatidyltransferase, mitochondrial (PGS1); EC 2.7.8.5
7. Water + PGP(18:0/18:0) => PG(18:0/18:0) + Phosphate; enzyme: Protein tyrosine phosphatase, mitochondrial 1 (PTPMT1)
8. PG(18:0/18:0) + CDP-DG(22:5(4Z,7Z,10Z,13Z,16Z)/22:5(7Z,10Z,13Z,16Z,19Z)) => Cytidine monophosphate + CL(18:0/18:0/22:5(4Z,7Z,10Z,13Z,16Z)/22:5(7Z,10Z,13Z,16Z,19Z)); enzyme: CRLS1 protein (CRLS1)

Linked pathways
Glycolysis via Dihydroxyacetone phosphate

Proteins
Glycerol-3-phosphate dehydrogenase [NAD(+)], cytoplasmic (GPD1, Q5EA88); Phosphatidate cytidylyltransferase 2 (CDS2, A0JNC1); Dihydroxyacetone phosphate acyltransferase (GNPAT, A4IF87); CDP-diacylglycerol--glycerol-3-phosphate 3-phosphatidyltransferase, mitochondrial (PGS1, Q2KJ28); CRLS1 protein (CRLS1, A5PJS7); Protein tyrosine phosphatase, mitochondrial 1 (PTPMT1, Q2NKZ7); 1-acyl-sn-glycerol-3-phosphate acyltransferase delta (AGPAT4, Q5E9R2)

Metabolites
CDP-DG(18:0/18:0); CDP-DG(22:5(4Z,7Z,10Z,13Z,16Z)/22:5(7Z,10Z,13Z,16Z,19Z)); CL(18:0/18:0/22:5(4Z,7Z,10Z,13Z,16Z)/22:5(7Z,10Z,13Z,16Z,19Z)); Coenzyme A; Cytidine monophosphate; Cytidine triphosphate; Dihydroxyacetone phosphate; Glycerol 3-phosphate; Hydrogen Ion; LPA(18:0/0:0); NAD; NADH; PA(18:0/18:0); PG(18:0/18:0); PGP(18:0/18:0); Phosphate; Pyrophosphate; Stearoyl-CoA; Water

References
PMID 22409430, PMID 16305752, PMID 19393038